Model_PtHT_1 (jdtibochab/sensitivityAnalysis): Triacylglycerol degradation (part 1 of 2)
Organism: Phaeodactylum tricornutum CCAP 1055/1
171 reactions and 12 genes.

reaction | equation | compartment | EC | gene rule | PMID
Triacylglycerol acylhydrolase (16:1(9Z)/20:4(5Z,8Z,11Z,14Z)/20:4(5Z,8Z,11Z,14Z)) | H2O + Triacylglycerol (16:1(9Z)/20:4(5Z,8Z,11Z,14Z)/20:4(5Z,8Z,11Z,14Z)) -> H+ + 1,2-Diacyl-sn-glycerol(16:1(9Z)/20:4(5Z,8Z,11Z,14Z)) + Arachidonic acid | cytosol | - | PHATRDRAFT_46753 or PHATRDRAFT_37711 or PHATRDRAFT_1971 or PHATRDRAFT_48799 or PHATRDRAFT_43463 or PHATRDRAFT_50397 or PHATRDRAFT_54974 | -
Diacylglycerol acylhydrolase (16:1(9Z)/20:4(5Z,8Z,11Z,14Z)) | H2O + 1,2-Diacyl-sn-glycerol(16:1(9Z)/20:4(5Z,8Z,11Z,14Z)) -> H+ + Arachidonic acid + 1-acylglycerol (16:1(9Z)) | cytosol | - | PHATRDRAFT_46753 or PHATRDRAFT_37711 or PHATRDRAFT_1971 or PHATRDRAFT_48799 or PHATRDRAFT_47614 or PHATRDRAFT_44231 or PHATRDRAFT_54974 | -
1-acylglycerol acylhydrolase (16:1(9Z)) | H2O + 1-acylglycerol (16:1(9Z)) -> H+ + Glycerol + Hexadecenoate (n-C16:1) | cytosol | - | PHATRDRAFT_46753 or PHATRDRAFT_37711 or PHATRDRAFT_43593 [Phatr3_EG02610] or PHATRDRAFT_54974 or PHATRDRAFT_41254 or PHATRDRAFT_34489 | -
Triacylglycerol acylhydrolase (16:1(9Z)/14:0/18:3(6Z,9Z,12Z)) | H2O + Triacylglycerol (16:1(9Z)/14:0/18:3(6Z,9Z,12Z)) -> H+ + Gamma-linolenic acid + 1,2-Diacyl-sn-glycerol(16:1(9Z)/14:0) | cytosol | - | PHATRDRAFT_46753 or PHATRDRAFT_37711 or PHATRDRAFT_1971 or PHATRDRAFT_48799 or PHATRDRAFT_43463 or PHATRDRAFT_50397 or PHATRDRAFT_54974 | -
Diacylglycerol acylhydrolase (16:1(9Z)/14:0) | H2O + 1,2-Diacyl-sn-glycerol(16:1(9Z)/14:0) -> H+ + Tetradecanoate (n-C14:0) + 1-acylglycerol (16:1(9Z)) | cytosol | - | PHATRDRAFT_46753 or PHATRDRAFT_37711 or PHATRDRAFT_1971 or PHATRDRAFT_48799 or PHATRDRAFT_47614 or PHATRDRAFT_44231 or PHATRDRAFT_54974 | -
Triacylglycerol acylhydrolase (16:0/16:0/18:3(6Z,9Z,12Z)) | H2O + Triacylglycerol (16:0/16:0/18:3(6Z,9Z,12Z)) -> H+ + Gamma-linolenic acid + 1,2-Diacyl-sn-glycerol (dihexadecanoyl, n-C16:0) | cytosol | - | PHATRDRAFT_46753 or PHATRDRAFT_37711 or PHATRDRAFT_1971 or PHATRDRAFT_48799 or PHATRDRAFT_43463 or PHATRDRAFT_50397 or PHATRDRAFT_54974 | -
Diacylglycerol acylhydrolase (16:0/16:0) | H2O + 1,2-Diacyl-sn-glycerol (dihexadecanoyl, n-C16:0) -> H+ + Hexadecanoate (n-C16:0) + 1-monoacylglycerol (16:0) | cytosol | - | PHATRDRAFT_46753 or PHATRDRAFT_37711 or PHATRDRAFT_1971 or PHATRDRAFT_48799 or PHATRDRAFT_47614 or PHATRDRAFT_44231 or PHATRDRAFT_54974 | -
1-acylglycerol acylhydrolase (16:0) | H2O + 1-monoacylglycerol (16:0) -> H+ + Glycerol + Hexadecanoate (n-C16:0) | cytosol | - | PHATRDRAFT_46753 or PHATRDRAFT_37711 or PHATRDRAFT_43593 [Phatr3_EG02610] or PHATRDRAFT_54974 or PHATRDRAFT_41254 or PHATRDRAFT_34489 | -
Triacylglycerol acylhydrolase (14:0/20:4(5Z,8Z,11Z,14Z)/16:1(9Z)) | H2O + Triacylglycerol (14:0/20:4(5Z,8Z,11Z,14Z)/16:1(9Z)) -> H+ + Hexadecenoate (n-C16:1) + 1,2-Diacyl-sn-glycerol(14:0/20:4(5Z,8Z,11Z,14Z)) | cytosol | - | PHATRDRAFT_46753 or PHATRDRAFT_37711 or PHATRDRAFT_1971 or PHATRDRAFT_48799 or PHATRDRAFT_43463 or PHATRDRAFT_50397 or PHATRDRAFT_54974 | -
Diacylglycerol acylhydrolase (14:0/20:4(5Z,8Z,11Z,14Z)) | H2O + 1,2-Diacyl-sn-glycerol(14:0/20:4(5Z,8Z,11Z,14Z)) -> H+ + Arachidonic acid + 1-acylglycerol (14:0) | cytosol | - | PHATRDRAFT_46753 or PHATRDRAFT_37711 or PHATRDRAFT_1971 or PHATRDRAFT_48799 or PHATRDRAFT_47614 or PHATRDRAFT_44231 or PHATRDRAFT_54974 | -
1-acylglycerol acylhydrolase (14:0) | H2O + 1-acylglycerol (14:0) -> H+ + Glycerol + Tetradecanoate (n-C14:0) | cytosol | - | PHATRDRAFT_46753 or PHATRDRAFT_37711 or PHATRDRAFT_43593 [Phatr3_EG02610] or PHATRDRAFT_54974 or PHATRDRAFT_41254 or PHATRDRAFT_34489 | -
Triacylglycerol acylhydrolase (18:1(9Z)/16:1(9Z)/18:1(9Z)) | H2O + Triacylglycerol (18:1(9Z)/16:1(9Z)/18:1(9Z)) -> H+ + Octadecenoate (n-C18:1) + 1,2-Diacyl-sn-glycerol (1-(9Z)-octadecenoyl,2-(9Z)-hexadecenoyl, 18:1(9Z)/16:1(9Z)) | cytosol | - | PHATRDRAFT_46753 or PHATRDRAFT_37711 or PHATRDRAFT_1971 or PHATRDRAFT_48799 or PHATRDRAFT_43463 or PHATRDRAFT_50397 or PHATRDRAFT_54974 | -
Diacylglycerol acylhydrolase (18:1(9Z)/16:1(9Z)) | H2O + 1,2-Diacyl-sn-glycerol (1-(9Z)-octadecenoyl,2-(9Z)-hexadecenoyl, 18:1(9Z)/16:1(9Z)) -> H+ + Hexadecenoate (n-C16:1) + 1-monoacylglycerol (18:1(9Z)) | cytosol | - | PHATRDRAFT_46753 or PHATRDRAFT_37711 or PHATRDRAFT_1971 or PHATRDRAFT_48799 or PHATRDRAFT_47614 or PHATRDRAFT_44231 or PHATRDRAFT_54974 | -
1-acylglycerol acylhydrolase (18:1(9Z)) | H2O + 1-monoacylglycerol (18:1(9Z)) -> H+ + Octadecenoate (n-C18:1) + Glycerol | cytosol | - | PHATRDRAFT_46753 or PHATRDRAFT_37711 or PHATRDRAFT_43593 [Phatr3_EG02610] or PHATRDRAFT_54974 or PHATRDRAFT_41254 or PHATRDRAFT_34489 | -
Triacylglycerol acylhydrolase (18:1(9Z)/16:0/16:0) | H2O + Triacylglycerol (18:1(9Z)/16:0/16:0) -> H+ + Hexadecanoate (n-C16:0) + 1,2-Diacyl-sn-glycerol (1-(9Z)-octadecenoyl,2-hexadecanoyl, 18:1(9Z)/16:0) | cytosol | - | PHATRDRAFT_46753 or PHATRDRAFT_37711 or PHATRDRAFT_1971 or PHATRDRAFT_48799 or PHATRDRAFT_43463 or PHATRDRAFT_50397 or PHATRDRAFT_54974 | -
Diacylglycerol acylhydrolase (18:1(9Z)/16:0) | H2O + 1,2-Diacyl-sn-glycerol (1-(9Z)-octadecenoyl,2-hexadecanoyl, 18:1(9Z)/16:0) -> H+ + Hexadecanoate (n-C16:0) + 1-monoacylglycerol (18:1(9Z)) | cytosol | - | PHATRDRAFT_46753 or PHATRDRAFT_37711 or PHATRDRAFT_1971 or PHATRDRAFT_48799 or PHATRDRAFT_47614 or PHATRDRAFT_44231 or PHATRDRAFT_54974 | -
Triacylglycerol acylhydrolase (16:0/20:4(5Z,8Z,11Z,14Z)/16:0) | H2O + Triacylglycerol (16:0/20:4(5Z,8Z,11Z,14Z)/16:0) -> H+ + Hexadecanoate (n-C16:0) + 1,2-Diacyl-sn-glycerol(16:0/20:4(5Z,8Z,11Z,14Z)) | cytosol | - | PHATRDRAFT_46753 or PHATRDRAFT_37711 or PHATRDRAFT_1971 or PHATRDRAFT_48799 or PHATRDRAFT_43463 or PHATRDRAFT_50397 or PHATRDRAFT_54974 | -
Diacylglycerol acylhydrolase (16:0/20:4(5Z,8Z,11Z,14Z)) | H2O + 1,2-Diacyl-sn-glycerol(16:0/20:4(5Z,8Z,11Z,14Z)) -> H+ + Arachidonic acid + 1-monoacylglycerol (16:0) | cytosol | - | PHATRDRAFT_46753 or PHATRDRAFT_37711 or PHATRDRAFT_1971 or PHATRDRAFT_48799 or PHATRDRAFT_47614 or PHATRDRAFT_44231 or PHATRDRAFT_54974 | -
Triacylglycerol acylhydrolase (16:1(9Z)/14:0/18:2(9Z,12Z)) | H2O + Triacylglycerol (16:1(9Z)/14:0/18:2(9Z,12Z)) -> H+ + Linoleic acid (all cis C18:2) n-6 + 1,2-Diacyl-sn-glycerol(16:1(9Z)/14:0) | cytosol | - | PHATRDRAFT_46753 or PHATRDRAFT_37711 or PHATRDRAFT_1971 or PHATRDRAFT_48799 or PHATRDRAFT_43463 or PHATRDRAFT_50397 or PHATRDRAFT_54974 | -
Triacylglycerol acylhydrolase (16:0/16:0/18:2(9Z,12Z)) | H2O + Triacylglycerol (16:0/16:0/18:2(9Z,12Z)) -> H+ + Linoleic acid (all cis C18:2) n-6 + 1,2-Diacyl-sn-glycerol (dihexadecanoyl, n-C16:0) | cytosol | - | PHATRDRAFT_46753 or PHATRDRAFT_37711 or PHATRDRAFT_1971 or PHATRDRAFT_48799 or PHATRDRAFT_43463 or PHATRDRAFT_50397 or PHATRDRAFT_54974 | -
Triacylglycerol acylhydrolase (18:2(9Z,12Z)/20:5(5Z,8Z,11Z,14Z,17Z)/20:4(5Z,8Z,11Z,14Z)) | H2O + Triacylglycerol (18:2(9Z,12Z)/20:5(5Z,8Z,11Z,14Z,17Z)/20:4(5Z,8Z,11Z,14Z)) -> H+ + 1,2-Diacyl-sn-glycerol(18:2(9Z,12Z)/20:5(5Z,8Z,11Z,14Z,17Z)) + Arachidonic acid | cytosol | - | PHATRDRAFT_46753 or PHATRDRAFT_37711 or PHATRDRAFT_1971 or PHATRDRAFT_48799 or PHATRDRAFT_43463 or PHATRDRAFT_50397 or PHATRDRAFT_54974 | -
Diacylglycerol acylhydrolase (18:2(9Z,12Z)/20:5(5Z,8Z,11Z,14Z,17Z)) | H2O + 1,2-Diacyl-sn-glycerol(18:2(9Z,12Z)/20:5(5Z,8Z,11Z,14Z,17Z)) -> H+ + Timnodonic acid C20:5, n-3 + 1-acylglycerol (18:2(9Z,12Z)) | cytosol | - | PHATRDRAFT_46753 or PHATRDRAFT_37711 or PHATRDRAFT_1971 or PHATRDRAFT_48799 or PHATRDRAFT_47614 or PHATRDRAFT_44231 or PHATRDRAFT_54974 | -
1-acylglycerol acylhydrolase (18:2(9Z,12Z)) | H2O + 1-acylglycerol (18:2(9Z,12Z)) -> H+ + Glycerol + Linoleic acid (all cis C18:2) n-6 | cytosol | - | PHATRDRAFT_46753 or PHATRDRAFT_37711 or PHATRDRAFT_43593 [Phatr3_EG02610] or PHATRDRAFT_54974 or PHATRDRAFT_41254 or PHATRDRAFT_34489 | -
Triacylglycerol acylhydrolase (18:2(9Z,12Z)/20:5(5Z,8Z,11Z,14Z,17Z)/18:2(9Z,12Z)) | H2O + Triacylglycerol (18:2(9Z,12Z)/20:5(5Z,8Z,11Z,14Z,17Z)/18:2(9Z,12Z)) -> H+ + Linoleic acid (all cis C18:2) n-6 + 1,2-Diacyl-sn-glycerol(18:2(9Z,12Z)/20:5(5Z,8Z,11Z,14Z,17Z)) | cytosol | - | PHATRDRAFT_46753 or PHATRDRAFT_37711 or PHATRDRAFT_1971 or PHATRDRAFT_48799 or PHATRDRAFT_43463 or PHATRDRAFT_50397 or PHATRDRAFT_54974 | -
Triacylglycerol acylhydrolase (18:2(9Z,12Z)/20:5(5Z,8Z,11Z,14Z,17Z)/18:3(6Z,9Z,12Z)) | H2O + Triacylglycerol (18:2(9Z,12Z)/20:5(5Z,8Z,11Z,14Z,17Z)/18:3(6Z,9Z,12Z)) -> H+ + Gamma-linolenic acid + 1,2-Diacyl-sn-glycerol(18:2(9Z,12Z)/20:5(5Z,8Z,11Z,14Z,17Z)) | cytosol | - | PHATRDRAFT_46753 or PHATRDRAFT_37711 or PHATRDRAFT_1971 or PHATRDRAFT_48799 or PHATRDRAFT_43463 or PHATRDRAFT_50397 or PHATRDRAFT_54974 | -
Triacylglycerol acylhydrolase (14:0/14:0/16:1(9Z)) | H2O + Triacylglycerol (14:0/14:0/16:1(9Z)) -> H+ + Hexadecenoate (n-C16:1) + 1,2-Diacyl-sn-glycerol (ditetradecanoyl, n-C14:0) | cytosol | - | PHATRDRAFT_46753 or PHATRDRAFT_37711 or PHATRDRAFT_1971 or PHATRDRAFT_48799 or PHATRDRAFT_43463 or PHATRDRAFT_50397 or PHATRDRAFT_54974 | -
Diacylglycerol acylhydrolase (14:0/14:0) | H2O + 1,2-Diacyl-sn-glycerol (ditetradecanoyl, n-C14:0) -> H+ + Tetradecanoate (n-C14:0) + 1-acylglycerol (14:0) | cytosol | - | PHATRDRAFT_46753 or PHATRDRAFT_37711 or PHATRDRAFT_1971 or PHATRDRAFT_48799 or PHATRDRAFT_47614 or PHATRDRAFT_44231 or PHATRDRAFT_54974 | -
Triacylglycerol acylhydrolase (16:0/14:0/16:0) | H2O + Triacylglycerol (16:0/14:0/16:0) -> H+ + Hexadecanoate (n-C16:0) + 1,2-Diacyl-sn-glycerol(16:0/14:0) | cytosol | - | PHATRDRAFT_46753 or PHATRDRAFT_37711 or PHATRDRAFT_1971 or PHATRDRAFT_48799 or PHATRDRAFT_43463 or PHATRDRAFT_50397 or PHATRDRAFT_54974 | -
Diacylglycerol acylhydrolase (16:0/14:0) | H2O + 1,2-Diacyl-sn-glycerol(16:0/14:0) -> H+ + Tetradecanoate (n-C14:0) + 1-monoacylglycerol (16:0) | cytosol | - | PHATRDRAFT_46753 or PHATRDRAFT_37711 or PHATRDRAFT_1971 or PHATRDRAFT_48799 or PHATRDRAFT_47614 or PHATRDRAFT_44231 or PHATRDRAFT_54974 | -
Triacylglycerol acylhydrolase (22:6(4Z,7Z,10Z,13Z,16Z,19Z)/20:5(5Z,8Z,11Z,14Z,17Z)/20:4(5Z,8Z,11Z,14Z)) | H2O + Triacylglycerol (22:6(4Z,7Z,10Z,13Z,16Z,19Z)/20:5(5Z,8Z,11Z,14Z,17Z)/20:4(5Z,8Z,11Z,14Z)) -> H+ + 1,2-Diacyl-sn-glycerol(22:6(4Z,7Z,10Z,13Z,16Z,19Z)/20:5(5Z,8Z,11Z,14Z,17Z)) + Arachidonic acid | cytosol | - | PHATRDRAFT_46753 or PHATRDRAFT_37711 or PHATRDRAFT_1971 or PHATRDRAFT_48799 or PHATRDRAFT_43463 or PHATRDRAFT_50397 or PHATRDRAFT_54974 | -
Diacylglycerol acylhydrolase (22:6(4Z,7Z,10Z,13Z,16Z,19Z)/20:5(5Z,8Z,11Z,14Z,17Z)) | H2O + 1,2-Diacyl-sn-glycerol(22:6(4Z,7Z,10Z,13Z,16Z,19Z)/20:5(5Z,8Z,11Z,14Z,17Z)) -> H+ + Timnodonic acid C20:5, n-3 + 1-acylglycerol (22:6(4Z,7Z,10Z,13Z,16Z,19Z)) | cytosol | - | PHATRDRAFT_46753 or PHATRDRAFT_37711 or PHATRDRAFT_1971 or PHATRDRAFT_48799 or PHATRDRAFT_47614 or PHATRDRAFT_44231 or PHATRDRAFT_54974 | -
1-acylglycerol acylhydrolase (22:6(4Z,7Z,10Z,13Z,16Z,19Z)) | H2O + 1-acylglycerol (22:6(4Z,7Z,10Z,13Z,16Z,19Z)) -> H+ + Glycerol + Cervonic acid, C22:6 n-3 | cytosol | - | PHATRDRAFT_46753 or PHATRDRAFT_37711 or PHATRDRAFT_43593 [Phatr3_EG02610] or PHATRDRAFT_54974 or PHATRDRAFT_41254 or PHATRDRAFT_34489 | -
Triacylglycerol acylhydrolase (22:6(4Z,7Z,10Z,13Z,16Z,19Z)/20:5(5Z,8Z,11Z,14Z,17Z)/22:6(4Z,7Z,10Z,13Z,16Z,19Z)) | H2O + Triacylglycerol (22:6(4Z,7Z,10Z,13Z,16Z,19Z)/20:5(5Z,8Z,11Z,14Z,17Z)/22:6(4Z,7Z,10Z,13Z,16Z,19Z)) -> H+ + Cervonic acid, C22:6 n-3 + 1,2-Diacyl-sn-glycerol(22:6(4Z,7Z,10Z,13Z,16Z,19Z)/20:5(5Z,8Z,11Z,14Z,17Z)) | cytosol | - | PHATRDRAFT_46753 or PHATRDRAFT_37711 or PHATRDRAFT_1971 or PHATRDRAFT_48799 or PHATRDRAFT_43463 or PHATRDRAFT_50397 or PHATRDRAFT_54974 | -
Triacylglycerol acylhydrolase (14:0/20:5(5Z,8Z,11Z,14Z,17Z)/18:3(6Z,9Z,12Z)) | H2O + Triacylglycerol (14:0/20:5(5Z,8Z,11Z,14Z,17Z)/18:3(6Z,9Z,12Z)) -> H+ + Gamma-linolenic acid + 1,2-Diacyl-sn-glycerol(14:0/20:5(5Z,8Z,11Z,14Z,17Z)) | cytosol | - | PHATRDRAFT_46753 or PHATRDRAFT_37711 or PHATRDRAFT_1971 or PHATRDRAFT_48799 or PHATRDRAFT_43463 or PHATRDRAFT_50397 or PHATRDRAFT_54974 | -
Diacylglycerol acylhydrolase (14:0/20:5(5Z,8Z,11Z,14Z,17Z)) | H2O + 1,2-Diacyl-sn-glycerol(14:0/20:5(5Z,8Z,11Z,14Z,17Z)) -> H+ + Timnodonic acid C20:5, n-3 + 1-acylglycerol (14:0) | cytosol | - | PHATRDRAFT_46753 or PHATRDRAFT_37711 or PHATRDRAFT_1971 or PHATRDRAFT_48799 or PHATRDRAFT_47614 or PHATRDRAFT_44231 or PHATRDRAFT_54974 | -
Triacylglycerol acylhydrolase (16:0/16:1(9Z)/18:3(6Z,9Z,12Z)) | H2O + Triacylglycerol (16:0/16:1(9Z)/18:3(6Z,9Z,12Z)) -> H+ + Gamma-linolenic acid + 1,2-Diacyl-sn-glycerol(16:0/16:1(9Z)) | cytosol | - | PHATRDRAFT_46753 or PHATRDRAFT_37711 or PHATRDRAFT_1971 or PHATRDRAFT_48799 or PHATRDRAFT_43463 or PHATRDRAFT_50397 or PHATRDRAFT_54974 | -
Diacylglycerol acylhydrolase (16:0/16:1(9Z)) | H2O + 1,2-Diacyl-sn-glycerol(16:0/16:1(9Z)) -> H+ + Hexadecenoate (n-C16:1) + 1-monoacylglycerol (16:0) | cytosol | - | PHATRDRAFT_46753 or PHATRDRAFT_37711 or PHATRDRAFT_1971 or PHATRDRAFT_48799 or PHATRDRAFT_47614 or PHATRDRAFT_44231 or PHATRDRAFT_54974 | -
Triacylglycerol acylhydrolase (18:2(9Z,12Z)/16:0/16:1(9Z)) | H2O + Triacylglycerol (18:2(9Z,12Z)/16:0/16:1(9Z)) -> H+ + Hexadecenoate (n-C16:1) + 1,2-Diacyl-sn-glycerol(18:2(9Z,12Z)/16:0) | cytosol | - | PHATRDRAFT_46753 or PHATRDRAFT_37711 or PHATRDRAFT_1971 or PHATRDRAFT_48799 or PHATRDRAFT_43463 or PHATRDRAFT_50397 or PHATRDRAFT_54974 | -
Diacylglycerol acylhydrolase (18:2(9Z,12Z)/16:0) | H2O + 1,2-Diacyl-sn-glycerol(18:2(9Z,12Z)/16:0) -> H+ + Hexadecanoate (n-C16:0) + 1-acylglycerol (18:2(9Z,12Z)) | cytosol | - | PHATRDRAFT_46753 or PHATRDRAFT_37711 or PHATRDRAFT_1971 or PHATRDRAFT_48799 or PHATRDRAFT_47614 or PHATRDRAFT_44231 or PHATRDRAFT_54974 | -
Triacylglycerol acylhydrolase (14:0/20:5(5Z,8Z,11Z,14Z,17Z)/22:6(4Z,7Z,10Z,13Z,16Z,19Z)) | H2O + Triacylglycerol (14:0/20:5(5Z,8Z,11Z,14Z,17Z)/22:6(4Z,7Z,10Z,13Z,16Z,19Z)) -> H+ + Cervonic acid, C22:6 n-3 + 1,2-Diacyl-sn-glycerol(14:0/20:5(5Z,8Z,11Z,14Z,17Z)) | cytosol | - | PHATRDRAFT_46753 or PHATRDRAFT_37711 or PHATRDRAFT_1971 or PHATRDRAFT_48799 or PHATRDRAFT_43463 or PHATRDRAFT_50397 or PHATRDRAFT_54974 | -
Triacylglycerol acylhydrolase (14:0/20:5(5Z,8Z,11Z,14Z,17Z)/18:2(9Z,12Z)) | H2O + Triacylglycerol (14:0/20:5(5Z,8Z,11Z,14Z,17Z)/18:2(9Z,12Z)) -> H+ + Linoleic acid (all cis C18:2) n-6 + 1,2-Diacyl-sn-glycerol(14:0/20:5(5Z,8Z,11Z,14Z,17Z)) | cytosol | - | PHATRDRAFT_46753 or PHATRDRAFT_37711 or PHATRDRAFT_1971 or PHATRDRAFT_48799 or PHATRDRAFT_43463 or PHATRDRAFT_50397 or PHATRDRAFT_54974 | -
Triacylglycerol acylhydrolase (18:1(9Z)/20:5(5Z,8Z,11Z,14Z,17Z)/22:6(4Z,7Z,10Z,13Z,16Z,19Z)) | H2O + Triacylglycerol (18:1(9Z)/20:5(5Z,8Z,11Z,14Z,17Z)/22:6(4Z,7Z,10Z,13Z,16Z,19Z)) -> H+ + Cervonic acid, C22:6 n-3 + 1,2-Diacyl-sn-glycerol(18:1(9Z)/20:5(5Z,8Z,11Z,14Z,17Z)) | cytosol | - | PHATRDRAFT_46753 or PHATRDRAFT_37711 or PHATRDRAFT_1971 or PHATRDRAFT_48799 or PHATRDRAFT_43463 or PHATRDRAFT_50397 or PHATRDRAFT_54974 | -
Diacylglycerol acylhydrolase (18:1(9Z)/20:5(5Z,8Z,11Z,14Z,17Z)) | H2O + 1,2-Diacyl-sn-glycerol(18:1(9Z)/20:5(5Z,8Z,11Z,14Z,17Z)) -> H+ + Timnodonic acid C20:5, n-3 + 1-monoacylglycerol (18:1(9Z)) | cytosol | - | PHATRDRAFT_46753 or PHATRDRAFT_37711 or PHATRDRAFT_1971 or PHATRDRAFT_48799 or PHATRDRAFT_47614 or PHATRDRAFT_44231 or PHATRDRAFT_54974 | -
Triacylglycerol acylhydrolase (16:1(9Z)/16:0/18:2(9Z,12Z)) | H2O + Triacylglycerol (16:1(9Z)/16:0/18:2(9Z,12Z)) -> H+ + Linoleic acid (all cis C18:2) n-6 + 1,2-Diacyl-sn-glycerol(16:1(9Z)/16:0) | cytosol | - | PHATRDRAFT_46753 or PHATRDRAFT_37711 or PHATRDRAFT_1971 or PHATRDRAFT_48799 or PHATRDRAFT_43463 or PHATRDRAFT_50397 or PHATRDRAFT_54974 | -
Diacylglycerol acylhydrolase (16:1(9Z)/16:0) | H2O + 1,2-Diacyl-sn-glycerol(16:1(9Z)/16:0) -> H+ + Hexadecanoate (n-C16:0) + 1-acylglycerol (16:1(9Z)) | cytosol | - | PHATRDRAFT_46753 or PHATRDRAFT_37711 or PHATRDRAFT_1971 or PHATRDRAFT_48799 or PHATRDRAFT_47614 or PHATRDRAFT_44231 or PHATRDRAFT_54974 | -
Triacylglycerol acylhydrolase (14:0/20:5(5Z,8Z,11Z,14Z,17Z)/20:4(5Z,8Z,11Z,14Z)) | H2O + Triacylglycerol (14:0/20:5(5Z,8Z,11Z,14Z,17Z)/20:4(5Z,8Z,11Z,14Z)) -> H+ + 1,2-Diacyl-sn-glycerol(14:0/20:5(5Z,8Z,11Z,14Z,17Z)) + Arachidonic acid | cytosol | - | PHATRDRAFT_46753 or PHATRDRAFT_37711 or PHATRDRAFT_1971 or PHATRDRAFT_48799 or PHATRDRAFT_43463 or PHATRDRAFT_50397 or PHATRDRAFT_54974 | -
Triacylglycerol acylhydrolase (14:0/20:5(5Z,8Z,11Z,14Z,17Z)/14:0) | H2O + Triacylglycerol (14:0/20:5(5Z,8Z,11Z,14Z,17Z)/14:0) -> H+ + Tetradecanoate (n-C14:0) + 1,2-Diacyl-sn-glycerol(14:0/20:5(5Z,8Z,11Z,14Z,17Z)) | cytosol | - | PHATRDRAFT_46753 or PHATRDRAFT_37711 or PHATRDRAFT_1971 or PHATRDRAFT_48799 or PHATRDRAFT_43463 or PHATRDRAFT_50397 or PHATRDRAFT_54974 | -
Triacylglycerol acylhydrolase (18:1(9Z)/16:0/16:1(9Z)) | H2O + Triacylglycerol (18:1(9Z)/16:0/16:1(9Z)) -> H+ + Hexadecenoate (n-C16:1) + 1,2-Diacyl-sn-glycerol (1-(9Z)-octadecenoyl,2-hexadecanoyl, 18:1(9Z)/16:0) | cytosol | - | PHATRDRAFT_46753 or PHATRDRAFT_37711 or PHATRDRAFT_1971 or PHATRDRAFT_48799 or PHATRDRAFT_43463 or PHATRDRAFT_50397 or PHATRDRAFT_54974 | -
Triacylglycerol acylhydrolase (16:1(9Z)/20:4(5Z,8Z,11Z,14Z)/16:0) | H2O + Triacylglycerol (16:1(9Z)/20:4(5Z,8Z,11Z,14Z)/16:0) -> H+ + Hexadecanoate (n-C16:0) + 1,2-Diacyl-sn-glycerol(16:1(9Z)/20:4(5Z,8Z,11Z,14Z)) | cytosol | - | PHATRDRAFT_46753 or PHATRDRAFT_37711 or PHATRDRAFT_1971 or PHATRDRAFT_48799 or PHATRDRAFT_43463 or PHATRDRAFT_50397 or PHATRDRAFT_54974 | -
Triacylglycerol acylhydrolase (16:1(9Z)/14:0/16:0) | H2O + Triacylglycerol (16:1(9Z)/14:0/16:0) -> H+ + Hexadecanoate (n-C16:0) + 1,2-Diacyl-sn-glycerol(16:1(9Z)/14:0) | cytosol | - | PHATRDRAFT_46753 or PHATRDRAFT_37711 or PHATRDRAFT_1971 or PHATRDRAFT_48799 or PHATRDRAFT_43463 or PHATRDRAFT_50397 or PHATRDRAFT_54974 | -
Triacylglycerol acylhydrolase (16:0/16:0/16:0) | H2O + Triacylglycerol (16:0/16:0/16:0) -> H+ + Hexadecanoate (n-C16:0) + 1,2-Diacyl-sn-glycerol (dihexadecanoyl, n-C16:0) | cytosol | - | PHATRDRAFT_46753 or PHATRDRAFT_37711 or PHATRDRAFT_1971 or PHATRDRAFT_48799 or PHATRDRAFT_43463 or PHATRDRAFT_50397 or PHATRDRAFT_54974 | -
Triacylglycerol acylhydrolase (16:0/20:5(5Z,8Z,11Z,14Z,17Z)/20:4(5Z,8Z,11Z,14Z)) | H2O + Triacylglycerol (16:0/20:5(5Z,8Z,11Z,14Z,17Z)/20:4(5Z,8Z,11Z,14Z)) -> H+ + 1,2-Diacyl-sn-glycerol(16:0/20:5(5Z,8Z,11Z,14Z,17Z)) + Arachidonic acid | cytosol | - | PHATRDRAFT_46753 or PHATRDRAFT_37711 or PHATRDRAFT_1971 or PHATRDRAFT_48799 or PHATRDRAFT_43463 or PHATRDRAFT_50397 or PHATRDRAFT_54974 | -
Diacylglycerol acylhydrolase (16:0/20:5(5Z,8Z,11Z,14Z,17Z)) | H2O + 1,2-Diacyl-sn-glycerol(16:0/20:5(5Z,8Z,11Z,14Z,17Z)) -> H+ + Timnodonic acid C20:5, n-3 + 1-monoacylglycerol (16:0) | cytosol | - | PHATRDRAFT_46753 or PHATRDRAFT_37711 or PHATRDRAFT_1971 or PHATRDRAFT_48799 or PHATRDRAFT_47614 or PHATRDRAFT_44231 or PHATRDRAFT_54974 | -
Triacylglycerol acylhydrolase (16:0/20:5(5Z,8Z,11Z,14Z,17Z)/18:3(6Z,9Z,12Z)) | H2O + Triacylglycerol (16:0/20:5(5Z,8Z,11Z,14Z,17Z)/18:3(6Z,9Z,12Z)) -> H+ + Gamma-linolenic acid + 1,2-Diacyl-sn-glycerol(16:0/20:5(5Z,8Z,11Z,14Z,17Z)) | cytosol | - | PHATRDRAFT_46753 or PHATRDRAFT_37711 or PHATRDRAFT_1971 or PHATRDRAFT_48799 or PHATRDRAFT_43463 or PHATRDRAFT_50397 or PHATRDRAFT_54974 | -
Triacylglycerol acylhydrolase (16:1(9Z)/16:1(9Z)/18:3(6Z,9Z,12Z)) | H2O + Triacylglycerol (16:1(9Z)/16:1(9Z)/18:3(6Z,9Z,12Z)) -> H+ + Gamma-linolenic acid + 1,2-Diacyl-sn-glycerol (dihexadec-9-enoyl, n-C16:1) | cytosol | - | PHATRDRAFT_46753 or PHATRDRAFT_37711 or PHATRDRAFT_1971 or PHATRDRAFT_48799 or PHATRDRAFT_43463 or PHATRDRAFT_50397 or PHATRDRAFT_54974 | -
Diacylglycerol acylhydrolase (16:1(9Z)/16:1(9Z)) | H2O + 1,2-Diacyl-sn-glycerol (dihexadec-9-enoyl, n-C16:1) -> H+ + Hexadecenoate (n-C16:1) + 1-acylglycerol (16:1(9Z)) | cytosol | - | PHATRDRAFT_46753 or PHATRDRAFT_37711 or PHATRDRAFT_1971 or PHATRDRAFT_48799 or PHATRDRAFT_47614 or PHATRDRAFT_44231 or PHATRDRAFT_54974 | -
Triacylglycerol acylhydrolase (16:0/20:5(5Z,8Z,11Z,14Z,17Z)/22:6(4Z,7Z,10Z,13Z,16Z,19Z)) | H2O + Triacylglycerol (16:0/20:5(5Z,8Z,11Z,14Z,17Z)/22:6(4Z,7Z,10Z,13Z,16Z,19Z)) -> H+ + Cervonic acid, C22:6 n-3 + 1,2-Diacyl-sn-glycerol(16:0/20:5(5Z,8Z,11Z,14Z,17Z)) | cytosol | - | PHATRDRAFT_46753 or PHATRDRAFT_37711 or PHATRDRAFT_1971 or PHATRDRAFT_48799 or PHATRDRAFT_43463 or PHATRDRAFT_50397 or PHATRDRAFT_54974 | -
Triacylglycerol acylhydrolase (16:0/20:5(5Z,8Z,11Z,14Z,17Z)/18:2(9Z,12Z)) | H2O + Triacylglycerol (16:0/20:5(5Z,8Z,11Z,14Z,17Z)/18:2(9Z,12Z)) -> H+ + Linoleic acid (all cis C18:2) n-6 + 1,2-Diacyl-sn-glycerol(16:0/20:5(5Z,8Z,11Z,14Z,17Z)) | cytosol | - | PHATRDRAFT_46753 or PHATRDRAFT_37711 or PHATRDRAFT_1971 or PHATRDRAFT_48799 or PHATRDRAFT_43463 or PHATRDRAFT_50397 or PHATRDRAFT_54974 | -
Triacylglycerol acylhydrolase (16:1(9Z)/16:1(9Z)/18:2(9Z,12Z)) | H2O + Triacylglycerol (16:1(9Z)/16:1(9Z)/18:2(9Z,12Z)) -> H+ + Linoleic acid (all cis C18:2) n-6 + 1,2-Diacyl-sn-glycerol (dihexadec-9-enoyl, n-C16:1) | cytosol | - | PHATRDRAFT_46753 or PHATRDRAFT_37711 or PHATRDRAFT_1971 or PHATRDRAFT_48799 or PHATRDRAFT_43463 or PHATRDRAFT_50397 or PHATRDRAFT_54974 | -
Triacylglycerol acylhydrolase (14:0/20:5(5Z,8Z,11Z,14Z,17Z)/16:0) | H2O + Triacylglycerol (14:0/20:5(5Z,8Z,11Z,14Z,17Z)/16:0) -> H+ + Hexadecanoate (n-C16:0) + 1,2-Diacyl-sn-glycerol(14:0/20:5(5Z,8Z,11Z,14Z,17Z)) | cytosol | - | PHATRDRAFT_46753 or PHATRDRAFT_37711 or PHATRDRAFT_1971 or PHATRDRAFT_48799 or PHATRDRAFT_43463 or PHATRDRAFT_50397 or PHATRDRAFT_54974 | -
Triacylglycerol acylhydrolase (18:1(9Z)/16:1(9Z)/16:1(9Z)) | H2O + Triacylglycerol (18:1(9Z)/16:1(9Z)/16:1(9Z)) -> H+ + Hexadecenoate (n-C16:1) + 1,2-Diacyl-sn-glycerol (1-(9Z)-octadecenoyl,2-(9Z)-hexadecenoyl, 18:1(9Z)/16:1(9Z)) | cytosol | - | PHATRDRAFT_46753 or PHATRDRAFT_37711 or PHATRDRAFT_1971 or PHATRDRAFT_48799 or PHATRDRAFT_43463 or PHATRDRAFT_50397 or PHATRDRAFT_54974 | -
Triacylglycerol acylhydrolase (16:1(9Z)/20:4(5Z,8Z,11Z,14Z)/16:1(9Z)) | H2O + Triacylglycerol (16:1(9Z)/20:4(5Z,8Z,11Z,14Z)/16:1(9Z)) -> H+ + Hexadecenoate (n-C16:1) + 1,2-Diacyl-sn-glycerol(16:1(9Z)/20:4(5Z,8Z,11Z,14Z)) | cytosol | - | PHATRDRAFT_46753 or PHATRDRAFT_37711 or PHATRDRAFT_1971 or PHATRDRAFT_48799 or PHATRDRAFT_43463 or PHATRDRAFT_50397 or PHATRDRAFT_54974 | -
Triacylglycerol acylhydrolase (16:0/16:1(9Z)/16:0) | H2O + Triacylglycerol (16:0/16:1(9Z)/16:0) -> H+ + Hexadecanoate (n-C16:0) + 1,2-Diacyl-sn-glycerol(16:0/16:1(9Z)) | cytosol | - | PHATRDRAFT_46753 or PHATRDRAFT_37711 or PHATRDRAFT_1971 or PHATRDRAFT_48799 or PHATRDRAFT_43463 or PHATRDRAFT_50397 or PHATRDRAFT_54974 | -
Triacylglycerol acylhydrolase (16:1(9Z)/14:0/16:1(9Z)) | H2O + Triacylglycerol (16:1(9Z)/14:0/16:1(9Z)) -> H+ + Hexadecenoate (n-C16:1) + 1,2-Diacyl-sn-glycerol(16:1(9Z)/14:0) | cytosol | - | PHATRDRAFT_46753 or PHATRDRAFT_37711 or PHATRDRAFT_1971 or PHATRDRAFT_48799 or PHATRDRAFT_43463 or PHATRDRAFT_50397 or PHATRDRAFT_54974 | -
Triacylglycerol acylhydrolase (16:1(9Z)/20:5(5Z,8Z,11Z,14Z,17Z)/18:3(6Z,9Z,12Z)) | H2O + Triacylglycerol (16:1(9Z)/20:5(5Z,8Z,11Z,14Z,17Z)/18:3(6Z,9Z,12Z)) -> H+ + Gamma-linolenic acid + 1,2-Diacyl-sn-glycerol(16:1(9Z)/20:5(5Z,8Z,11Z,14Z,17Z)) | cytosol | - | PHATRDRAFT_46753 or PHATRDRAFT_37711 or PHATRDRAFT_1971 or PHATRDRAFT_48799 or PHATRDRAFT_43463 or PHATRDRAFT_50397 or PHATRDRAFT_54974 | -
Diacylglycerol acylhydrolase (16:1(9Z)/20:5(5Z,8Z,11Z,14Z,17Z)) | H2O + 1,2-Diacyl-sn-glycerol(16:1(9Z)/20:5(5Z,8Z,11Z,14Z,17Z)) -> H+ + Timnodonic acid C20:5, n-3 + 1-acylglycerol (16:1(9Z)) | cytosol | - | PHATRDRAFT_46753 or PHATRDRAFT_37711 or PHATRDRAFT_1971 or PHATRDRAFT_48799 or PHATRDRAFT_47614 or PHATRDRAFT_44231 or PHATRDRAFT_54974 | -
Triacylglycerol acylhydrolase (16:1(9Z)/20:5(5Z,8Z,11Z,14Z,17Z)/20:4(5Z,8Z,11Z,14Z)) | H2O + Triacylglycerol (16:1(9Z)/20:5(5Z,8Z,11Z,14Z,17Z)/20:4(5Z,8Z,11Z,14Z)) -> H+ + 1,2-Diacyl-sn-glycerol(16:1(9Z)/20:5(5Z,8Z,11Z,14Z,17Z)) + Arachidonic acid | cytosol | - | PHATRDRAFT_46753 or PHATRDRAFT_37711 or PHATRDRAFT_1971 or PHATRDRAFT_48799 or PHATRDRAFT_43463 or PHATRDRAFT_50397 or PHATRDRAFT_54974 | -
Triacylglycerol acylhydrolase (16:1(9Z)/20:5(5Z,8Z,11Z,14Z,17Z)/22:6(4Z,7Z,10Z,13Z,16Z,19Z)) | H2O + Triacylglycerol (16:1(9Z)/20:5(5Z,8Z,11Z,14Z,17Z)/22:6(4Z,7Z,10Z,13Z,16Z,19Z)) -> H+ + Cervonic acid, C22:6 n-3 + 1,2-Diacyl-sn-glycerol(16:1(9Z)/20:5(5Z,8Z,11Z,14Z,17Z)) | cytosol | - | PHATRDRAFT_46753 or PHATRDRAFT_37711 or PHATRDRAFT_1971 or PHATRDRAFT_48799 or PHATRDRAFT_43463 or PHATRDRAFT_50397 or PHATRDRAFT_54974 | -
Triacylglycerol acylhydrolase (16:1(9Z)/20:5(5Z,8Z,11Z,14Z,17Z)/18:2(9Z,12Z)) | H2O + Triacylglycerol (16:1(9Z)/20:5(5Z,8Z,11Z,14Z,17Z)/18:2(9Z,12Z)) -> H+ + Linoleic acid (all cis C18:2) n-6 + 1,2-Diacyl-sn-glycerol(16:1(9Z)/20:5(5Z,8Z,11Z,14Z,17Z)) | cytosol | - | PHATRDRAFT_46753 or PHATRDRAFT_37711 or PHATRDRAFT_1971 or PHATRDRAFT_48799 or PHATRDRAFT_43463 or PHATRDRAFT_50397 or PHATRDRAFT_54974 | -
Triacylglycerol acylhydrolase (16:1(9Z)/20:5(5Z,8Z,11Z,14Z,17Z)/18:1(9Z)) | H2O + Triacylglycerol (16:1(9Z)/20:5(5Z,8Z,11Z,14Z,17Z)/18:1(9Z)) -> H+ + Octadecenoate (n-C18:1) + 1,2-Diacyl-sn-glycerol(16:1(9Z)/20:5(5Z,8Z,11Z,14Z,17Z)) | cytosol | - | PHATRDRAFT_46753 or PHATRDRAFT_37711 or PHATRDRAFT_1971 or PHATRDRAFT_48799 or PHATRDRAFT_43463 or PHATRDRAFT_50397 or PHATRDRAFT_54974 | -
Triacylglycerol acylhydrolase (14:0/20:5(5Z,8Z,11Z,14Z,17Z)/16:1(9Z)) | H2O + Triacylglycerol (14:0/20:5(5Z,8Z,11Z,14Z,17Z)/16:1(9Z)) -> H+ + Hexadecenoate (n-C16:1) + 1,2-Diacyl-sn-glycerol(14:0/20:5(5Z,8Z,11Z,14Z,17Z)) | cytosol | - | PHATRDRAFT_46753 or PHATRDRAFT_37711 or PHATRDRAFT_1971 or PHATRDRAFT_48799 or PHATRDRAFT_43463 or PHATRDRAFT_50397 or PHATRDRAFT_54974 | -
Triacylglycerol acylhydrolase (16:0/20:5(5Z,8Z,11Z,14Z,17Z)/16:0) | H2O + Triacylglycerol (16:0/20:5(5Z,8Z,11Z,14Z,17Z)/16:0) -> H+ + Hexadecanoate (n-C16:0) + 1,2-Diacyl-sn-glycerol(16:0/20:5(5Z,8Z,11Z,14Z,17Z)) | cytosol | - | PHATRDRAFT_46753 or PHATRDRAFT_37711 or PHATRDRAFT_1971 or PHATRDRAFT_48799 or PHATRDRAFT_43463 or PHATRDRAFT_50397 or PHATRDRAFT_54974 | -
Triacylglycerol acylhydrolase (16:0/16:1(9Z)/16:1(9Z)) | H2O + Triacylglycerol (16:0/16:1(9Z)/16:1(9Z)) -> H+ + Hexadecenoate (n-C16:1) + 1,2-Diacyl-sn-glycerol(16:0/16:1(9Z)) | cytosol | - | PHATRDRAFT_46753 or PHATRDRAFT_37711 or PHATRDRAFT_1971 or PHATRDRAFT_48799 or PHATRDRAFT_43463 or PHATRDRAFT_50397 or PHATRDRAFT_54974 | -
Triacylglycerol acylhydrolase (20:5(5Z,8Z,11Z,14Z,17Z)/20:5(5Z,8Z,11Z,14Z,17Z)/18:2(9Z,12Z)) | H2O + Triacylglycerol (20:5(5Z,8Z,11Z,14Z,17Z)/20:5(5Z,8Z,11Z,14Z,17Z)/18:2(9Z,12Z)) -> H+ + Linoleic acid (all cis C18:2) n-6 + 1,2-Diacyl-sn-glycerol(20:5(5Z,8Z,11Z,14Z,17Z)/20:5(5Z,8Z,11Z,14Z,17Z)) | cytosol | - | PHATRDRAFT_46753 or PHATRDRAFT_37711 or PHATRDRAFT_1971 or PHATRDRAFT_48799 or PHATRDRAFT_43463 or PHATRDRAFT_50397 or PHATRDRAFT_54974 | -
Diacylglycerol acylhydrolase (20:5(5Z,8Z,11Z,14Z,17Z)/20:5(5Z,8Z,11Z,14Z,17Z)) | H2O + 1,2-Diacyl-sn-glycerol(20:5(5Z,8Z,11Z,14Z,17Z)/20:5(5Z,8Z,11Z,14Z,17Z)) -> H+ + Timnodonic acid C20:5, n-3 + 1-acylglycerol (20:5(5Z,8Z,11Z,14Z,17Z)) | cytosol | - | PHATRDRAFT_46753 or PHATRDRAFT_37711 or PHATRDRAFT_1971 or PHATRDRAFT_48799 or PHATRDRAFT_47614 or PHATRDRAFT_44231 or PHATRDRAFT_54974 | -
1-acylglycerol acylhydrolase (20:5(5Z,8Z,11Z,14Z,17Z)) | H2O + 1-acylglycerol (20:5(5Z,8Z,11Z,14Z,17Z)) -> H+ + Glycerol + Timnodonic acid C20:5, n-3 | cytosol | - | PHATRDRAFT_46753 or PHATRDRAFT_37711 or PHATRDRAFT_43593 [Phatr3_EG02610] or PHATRDRAFT_54974 or PHATRDRAFT_41254 or PHATRDRAFT_34489 | -
Triacylglycerol acylhydrolase (20:5(5Z,8Z,11Z,14Z,17Z)/20:5(5Z,8Z,11Z,14Z,17Z)/18:3(6Z,9Z,12Z)) | H2O + Triacylglycerol (20:5(5Z,8Z,11Z,14Z,17Z)/20:5(5Z,8Z,11Z,14Z,17Z)/18:3(6Z,9Z,12Z)) -> H+ + Gamma-linolenic acid + 1,2-Diacyl-sn-glycerol(20:5(5Z,8Z,11Z,14Z,17Z)/20:5(5Z,8Z,11Z,14Z,17Z)) | cytosol | - | PHATRDRAFT_46753 or PHATRDRAFT_37711 or PHATRDRAFT_1971 or PHATRDRAFT_48799 or PHATRDRAFT_43463 or PHATRDRAFT_50397 or PHATRDRAFT_54974 | -
Triacylglycerol acylhydrolase (20:5(5Z,8Z,11Z,14Z,17Z)/20:5(5Z,8Z,11Z,14Z,17Z)/22:6(4Z,7Z,10Z,13Z,16Z,19Z)) | H2O + Triacylglycerol (20:5(5Z,8Z,11Z,14Z,17Z)/20:5(5Z,8Z,11Z,14Z,17Z)/22:6(4Z,7Z,10Z,13Z,16Z,19Z)) -> H+ + Cervonic acid, C22:6 n-3 + 1,2-Diacyl-sn-glycerol(20:5(5Z,8Z,11Z,14Z,17Z)/20:5(5Z,8Z,11Z,14Z,17Z)) | cytosol | - | PHATRDRAFT_46753 or PHATRDRAFT_37711 or PHATRDRAFT_1971 or PHATRDRAFT_48799 or PHATRDRAFT_43463 or PHATRDRAFT_50397 or PHATRDRAFT_54974 | -
Triacylglycerol acylhydrolase (14:0/20:5(5Z,8Z,11Z,14Z,17Z)/20:5(5Z,8Z,11Z,14Z,17Z)) | H2O + Triacylglycerol (14:0/20:5(5Z,8Z,11Z,14Z,17Z)/20:5(5Z,8Z,11Z,14Z,17Z)) -> H+ + Timnodonic acid C20:5, n-3 + 1,2-Diacyl-sn-glycerol(14:0/20:5(5Z,8Z,11Z,14Z,17Z)) | cytosol | - | PHATRDRAFT_46753 or PHATRDRAFT_37711 or PHATRDRAFT_1971 or PHATRDRAFT_48799 or PHATRDRAFT_43463 or PHATRDRAFT_50397 or PHATRDRAFT_54974 | -
Triacylglycerol acylhydrolase (18:1(9Z)/20:5(5Z,8Z,11Z,14Z,17Z)/20:5(5Z,8Z,11Z,14Z,17Z)) | H2O + Triacylglycerol (18:1(9Z)/20:5(5Z,8Z,11Z,14Z,17Z)/20:5(5Z,8Z,11Z,14Z,17Z)) -> H+ + Timnodonic acid C20:5, n-3 + 1,2-Diacyl-sn-glycerol(18:1(9Z)/20:5(5Z,8Z,11Z,14Z,17Z)) | cytosol | - | PHATRDRAFT_46753 or PHATRDRAFT_37711 or PHATRDRAFT_1971 or PHATRDRAFT_48799 or PHATRDRAFT_43463 or PHATRDRAFT_50397 or PHATRDRAFT_54974 | -
Triacylglycerol acylhydrolase (16:1(9Z)/20:5(5Z,8Z,11Z,14Z,17Z)/16:0) | H2O + Triacylglycerol (16:1(9Z)/20:5(5Z,8Z,11Z,14Z,17Z)/16:0) -> H+ + Hexadecanoate (n-C16:0) + 1,2-Diacyl-sn-glycerol(16:1(9Z)/20:5(5Z,8Z,11Z,14Z,17Z)) | cytosol | - | PHATRDRAFT_46753 or PHATRDRAFT_37711 or PHATRDRAFT_1971 or PHATRDRAFT_48799 or PHATRDRAFT_43463 or PHATRDRAFT_50397 or PHATRDRAFT_54974 | -
Triacylglycerol acylhydrolase (20:5(5Z,8Z,11Z,14Z,17Z)/20:5(5Z,8Z,11Z,14Z,17Z)/16:0) | H2O + Triacylglycerol (20:5(5Z,8Z,11Z,14Z,17Z)/20:5(5Z,8Z,11Z,14Z,17Z)/16:0) -> H+ + Hexadecanoate (n-C16:0) + 1,2-Diacyl-sn-glycerol(20:5(5Z,8Z,11Z,14Z,17Z)/20:5(5Z,8Z,11Z,14Z,17Z)) | cytosol | - | PHATRDRAFT_46753 or PHATRDRAFT_37711 or PHATRDRAFT_1971 or PHATRDRAFT_48799 or PHATRDRAFT_43463 or PHATRDRAFT_50397 or PHATRDRAFT_54974 | -
Triacylglycerol acylhydrolase (16:0/20:5(5Z,8Z,11Z,14Z,17Z)/20:5(5Z,8Z,11Z,14Z,17Z)) | H2O + Triacylglycerol (16:0/20:5(5Z,8Z,11Z,14Z,17Z)/20:5(5Z,8Z,11Z,14Z,17Z)) -> H+ + Timnodonic acid C20:5, n-3 + 1,2-Diacyl-sn-glycerol(16:0/20:5(5Z,8Z,11Z,14Z,17Z)) | cytosol | - | PHATRDRAFT_46753 or PHATRDRAFT_37711 or PHATRDRAFT_1971 or PHATRDRAFT_48799 or PHATRDRAFT_43463 or PHATRDRAFT_50397 or PHATRDRAFT_54974 | -
Triacylglycerol acylhydrolase (16:1(9Z)/20:5(5Z,8Z,11Z,14Z,17Z)/16:1(9Z)) | H2O + Triacylglycerol (16:1(9Z)/20:5(5Z,8Z,11Z,14Z,17Z)/16:1(9Z)) -> H+ + Hexadecenoate (n-C16:1) + 1,2-Diacyl-sn-glycerol(16:1(9Z)/20:5(5Z,8Z,11Z,14Z,17Z)) | cytosol | - | PHATRDRAFT_46753 or PHATRDRAFT_37711 or PHATRDRAFT_1971 or PHATRDRAFT_48799 or PHATRDRAFT_43463 or PHATRDRAFT_50397 or PHATRDRAFT_54974 | -
Triacylglycerol acylhydrolase (16:1(9Z)/16:1(9Z)/16:1(9Z)) | H2O + Triacylglycerol (16:1(9Z)/16:1(9Z)/16:1(9Z)) -> H+ + Hexadecenoate (n-C16:1) + 1,2-Diacyl-sn-glycerol (dihexadec-9-enoyl, n-C16:1) | cytosol | - | PHATRDRAFT_46753 or PHATRDRAFT_37711 or PHATRDRAFT_1971 or PHATRDRAFT_48799 or PHATRDRAFT_43463 or PHATRDRAFT_50397 or PHATRDRAFT_54974 | -